One subsystem of 262727.7 (emmamglass/PATHGENN), a genome-scale metabolic model of Haemophilus influenzae R2846: 10 reactions and 9 genes.
The model file names no subsystems; reactions are grouped by the subsystem or pathway that their identifiers have in BiGG, VMH, KEGG or MetaCyc, so a group may be only a fragment of its pathway.
The model names genes by KEGG entries, such as hie:R2846_0212. These are probably homologs, not this organism's own genes.

reaction | equation | compartment | EC | gene rule | PMID
(E)-4-hydroxy-3-methylbut-2-en-1-yl-diphosphate:oxidized ferredoxin | 2-C-methyl-D-erythritol2-4-cyclodiphosphate + 2 Reducedferredoxin + 2 H+ <-> 1-Hydroxy-2-methyl-2-butenyl 4-diphosphate + 2 Oxidizedferredoxin + H2O | cytosol | 1.17.7.1 | hie:R2846_0212 | -
(E)-4-hydroxy-3-methylbut-2-en-1-yl diphosphate reductase | NADH + H+ + 1-Hydroxy-2-methyl-2-butenyl 4-diphosphate -> DMAPP + H2O + NAD | cytosol | 1.17.1.2 | hie:R2846_1306 or sth:STH1670 | -
(2E,6E)-farnesyl diphosphate synthetase | Isopentenyldiphosphate + DMAPP -> PPi + H+ + Geranyldiphosphate | cytosol | 2.5.1.1 | hie:R2846_0918 | -
(2E,6E)-farnesyl diphosphate synthase | Geranyldiphosphate + Isopentenyldiphosphate -> PPi + H+ + Farnesyldiphosphate | cytosol | 2.5.1.10 | hie:R2846_0918 | -
(2E,6E)-Farnesyl-Diphosphate:Isopentenyl-Diphosphate Farnesyltranstransferase (Adding 5 Isopentenyl Units) | Farnesyldiphosphate + 5 Isopentenyldiphosphate -> 5 PPi + 5 H+ + Farnesylfarnesylgeraniol | cytosol | 2.5.1.90 | hie:R2846_1436 | -
(E)-4-hydroxy-3-methylbut-2-en-1-yl diphosphate reductase | NADPH + H+ + 1-Hydroxy-2-methyl-2-butenyl 4-diphosphate -> Isopentenyldiphosphate + H2O + NADP | cytosol | 1.17.1.2 | hie:R2846_1306 or sth:STH1670 | -
Di-Trans,Poly-Cis-Decaprenyl-Diphosphate:Isopentenyl-Diphosphate | trans,trans,cis-Geranylgeranyl diphosphate + 7 Isopentenyldiphosphate -> Bactoprenyl diphosphate + 7 PPi + 7 H+ | cytosol | 2.5.1.31 | hin:HI0920 | -
2-C-methyl-D-erythritol 2,4-cyclodiphosphate synthase | CMP + 2-C-methyl-D-erythritol2-4-cyclodiphosphate -> 2-phospho-4--cytidine5-diphospho-2-C-methyl-D-erythritol | cytosol | 4.6.1.12 | hie:R2846_1663 | -
Cdp-Me Kinase | 4--cytidine5-diphospho-2-C-methyl-D-erythritol + ATP <-> ADP + H+ + 2-phospho-4--cytidine5-diphospho-2-C-methyl-D-erythritol | cytosol | 2.7.1.148 | hiw:NTHI477_00477 | -
1-Deoxy-D-xylulose-5-phosphate isomeroreductase | 2-C-methyl-D-erythritol4-phosphate + NADP <-> NADPH + H+ + 1-deoxy-D-xylulose5-phosphate | cytosol | 1.1.1.267 | hip:CGSHiEE_08025 | -

Genes: hie:R2846_0212, hie:R2846_1663, hie:R2846_1306, sth:STH1670, hin:HI0920, hie:R2846_1436, hip:CGSHiEE_08025, hiw:NTHI477_00477, hie:R2846_0918

Subsystem: Terpenoid backbone biosynthesis